# Protein processing in endoplasmic reticulum - Rhodococcus sp. DK17
KEGG pathway rhdk04141
Organism: Rhodococcus sp. DK17 (Prokaryotes > Bacteria > Actinomycetota > Rhodococcus)
Derived from the reference map by orthology, which does not show that the pathway is active here.
Only part of this genome's gene assignments is listed here.
Class: Genetic Information Processing > Folding, sorting and degradation

## Genes
  PST05_23500: ATP-binding protein [K13525]
  PST05_37270: ATP-binding protein [K13525]
  PST05_43395: ATP-binding protein [K13525]
